De Novo Triacylglycerol Biosynthesis TG(22:0/18:1(11Z)/18:2(9Z,12Z)) (PW135745)

Organism: Mus musculus
Category: Metabolic
Propagated by homology from PW020561

Description
A triglyceride (TG, triacylglycerol, TAG, or triacylglyceride) is an ester derived from glycerol and three fatty acids. Triglycerides are the main constituents of body fat in humans and other animals, as well as vegetable fat. They are also present in the blood to enable the bidirectional transference of adipose fat and blood glucose from the liver, and are a major component of human skin oils. (Wikipedia) De novo biosynthesis of triglycerides is also known as the phosphatidic acid pathway, and it is mainly associated with the liver and adipose tissue. All membrane-localized enzymes are coloured dark green in the image. First, dihydroxyacetone phosphate (or glycerone phosphate) from glycolysis is used by the cytosolic enzyme glycerol-3-phosphate dehydrogenase [NAD(+)] to synthesize sn-glycerol 3-phosphate. Second, the mitochondrial outer membrane enzyme glycerol-3-phosphate acyltransferase esterifies an acyl-group to the sn-1 position of sn-glycerol 3-phosphate to form 1-acyl-sn-glycerol 3-phosphate (lysophosphatidic acid or LPA). The next three steps are localized to the endoplasmic reticulum membrane. The enzyme 1-acyl-sn-glycerol-3-phosphate acyltransferase converts LPA into phosphatidic acid (1,2-diacyl-sn-glycerol 3-phosphate) by esterifying an acyl-group to the sn-2 position of the glycerol backbone. Next, magnesium-dependent phosphatidate phosphatase catalyzes the conversion of phosphatidic acid into diacylglycerol. Last, the enzyme diacylglycerol O-acyltransferase synthesizes triacylglycerol from diacylglycerol and a fatty acyl-CoA.

Proteins
Glycerol-3-phosphate dehydrogenase [NAD(+)], cytoplasmic (Gpd1, P13707)

Metabolites
cis-Vaccenoyl-CoA; Coenzyme A; DG(22:0/18:1(11Z)/0:0); Dihydroxyacetone phosphate; Docosanoyl-CoA; Glycerol 3-phosphate; Hydrogen Ion; Linoleoyl-CoA; LysoPA(22:0/0:0); NAD; NADH; PA(22:0/18:1(11Z)); Phosphate; TG(22:0/18:1(11Z)/18:2(9Z,12Z)); Water

Reactions among these elements
1. Dihydroxyacetone phosphate + NADH => Glycerol 3-phosphate + NAD; enzyme: Glycerol-3-phosphate dehydrogenase [NAD(+)], cytoplasmic (Gpd1)
2. Docosanoyl-CoA + Glycerol 3-phosphate => Coenzyme A + LysoPA(22:0/0:0); enzyme: Glycerol-3-phosphate acyltransferase (Gpam)
3. LysoPA(22:0/0:0) + cis-Vaccenoyl-CoA => Coenzyme A + PA(22:0/18:1(11Z)); enzyme: 1-Acyl-sn-glycerol-3-phosphate acyltransferase
4. PA(22:0/18:1(11Z)) + Water => DG(22:0/18:1(11Z)/0:0) + Phosphate; enzyme: Phosphatidate phosphatase
5. DG(22:0/18:1(11Z)/0:0) + Linoleoyl-CoA => TG(22:0/18:1(11Z)/18:2(9Z,12Z)) + Coenzyme A; enzyme: Diacylglycerol O-acyltransferase